GECKO model of The Consensus Genome-Scale Metabolic Model of Yeast (SchubertP/DeleteriousGenes): Fatty acid ester pathway
Organism: Saccharomyces cerevisiae S288C
106 reactions and 26 genes.

1. pyruvate decarboxylase (aldedyde-forming) (iso1), EC 4.1.1.1
   2-oxobutanoate + H+ + 0.385123 Pyruvate decarboxylase isozyme 3 → CO2 + propanal  (cytoplasm)
   Genes: PDC6 [YGR087C]

2. aldehyde dehydrogenase (1-propanol, NAD) (iso1), EC 1.1.1.-, 1.1.1.1, 1.1.1.284
   H+ + NADH + propanal + 0.229396 Alcohol dehydrogenase 5 → NAD + propanol  (cytoplasm)
   Genes: ADH5 [YBR145W]

3. alcohol acetyltransferase (propanol) (iso1), EC 2.3.1.84
   acetyl-CoA [cytoplasm] + propanol [cytoplasm] + 1.03211 Ethanol acetyltransferase 1 [mitochondrion] → CoA [cytoplasm] + propyl acetate [cytoplasm]
   Genes: EAT1 [YGR015C]

4. alcohol acetyltransferase (propanol) (iso2), EC 2.3.1.84
   acetyl-CoA + propanol + 8.65014 Alcohol O-acetyltransferase 2 → CoA + propyl acetate  (cytoplasm)
   Genes: ATF2 [YGR177C]

5. alcohol acetyltransferase (propanol) (iso3), EC 2.3.1.84
   acetyl-CoA + propanol + 4.83929 Alcohol O-acetyltransferase 1 → CoA + propyl acetate  (cytoplasm)
   Genes: ATF1 [YOR377W]

6. aldehyde dehydrogenase (1-propanol, NAD) (iso2), EC 1.1.1.-, 1.1.1.1, 1.1.1.284
   H+ + NADH + propanal + 1.50423 S-(hydroxymethyl)glutathione dehydrogenase → NAD + propanol  (cytoplasm)
   Genes: SFA1 [YDL168W]

7. aldehyde dehydrogenase (1-propanol, NAD) (iso3), EC 1.1.1.-, 1.1.1.1, 1.1.1.284
   H+ + NADH + propanal + 0.233385 Alcohol dehydrogenase 1 → NAD + propanol  (cytoplasm)
   Genes: ADH1 [YOL086C]

8. aldehyde dehydrogenase (1-propanol, NADP) (iso1), EC 1.1.1.-, 1.1.1.2
   H+ + NADPH + propanal + 0.596671 NADP-dependent alcohol dehydrogenase 7 → NADP(+) + propanol  (cytoplasm)
   Genes: ADH7 [YCR105W]

9. aldehyde dehydrogenase (1-propanol, NADP) (iso2), EC 1.1.1.-, 1.1.1.2
   H+ + NADPH + propanal + 1.15405 Aldehyde reductase YPR1 → NADP(+) + propanol  (cytoplasm)
   Genes: YPR1 [YDR368W]

10. aldehyde dehydrogenase (1-propanol, NADP) (iso3), EC 1.1.1.-, 1.1.1.2
   H+ + NADPH + propanal + 0.62113 NADP-dependent alcohol dehydrogenase 6 → NADP(+) + propanol  (cytoplasm)
   Genes: ADH6 [YMR318C]

11. aldehyde dehydrogenase (iso1), EC 1.2.1.5
   H2O + NAD + propanal + 2.04535 Aldehyde dehydrogenase [NAD(P)+] 2 → H+ + NADH + propionate  (cytoplasm)
   Genes: ALD3 [YMR169C]

12. aldehyde dehydrogenase (iso1) (rev), EC 1.2.1.5
   H+ + NADH + propionate + 2.04535 Aldehyde dehydrogenase [NAD(P)+] 2 → H2O + NAD + propanal  (cytoplasm)
   Genes: ALD3 [YMR169C]

13. aldehyde dehydrogenase (iso2), EC 1.2.1.5
   H2O + NAD + propanal + 2.21952 Aldehyde dehydrogenase [NAD(P)+] 1 → H+ + NADH + propionate  (cytoplasm)
   Genes: ALD2 [YMR170C]

14. aldehyde dehydrogenase (iso2) (rev), EC 1.2.1.5
   H+ + NADH + propionate + 2.21952 Aldehyde dehydrogenase [NAD(P)+] 1 → H2O + NAD + propanal  (cytoplasm)
   Genes: ALD2 [YMR170C]

15. aldehyde dehydrogenase (iso3), EC 1.2.1.5
   H2O [cytoplasm] + NAD [cytoplasm] + propanal [cytoplasm] + 1.73796 Potassium-activated aldehyde dehydrogenase, mitochondrial [mitochondrion] → H+ [cytoplasm] + NADH [cytoplasm] + propionate [cytoplasm]
   Genes: ALD4 [YOR374W]

16. aldehyde dehydrogenase (iso3) (rev), EC 1.2.1.5
   H+ [cytoplasm] + NADH [cytoplasm] + propionate [cytoplasm] + 1.73796 Potassium-activated aldehyde dehydrogenase, mitochondrial [mitochondrion] → H2O [cytoplasm] + NAD [cytoplasm] + propanal [cytoplasm]
   Genes: ALD4 [YOR374W]

17. pyruvate decarboxylase (aldedyde-forming) (iso2), EC 4.1.1.1
   2-oxobutanoate + H+ + 0.383111 Pyruvate decarboxylase isozyme 1 → CO2 + propanal  (cytoplasm)
   Genes: PDC1 [YLR044C]

18. pyruvate decarboxylase (aldedyde-forming) (iso3), EC 4.1.1.1
   2-oxobutanoate + H+ + 0.31524 Pyruvate decarboxylase isozyme 2 → CO2 + propanal  (cytoplasm)
   Genes: PDC5 [YLR134W]

19. aldehyde dehydrogenase (1-propanol, NAD) (iso1), EC 1.1.1.1
   H+ + NADH + propanal + 0.397012 Alcohol dehydrogenase 4 → NAD + propanol  (mitochondrion)
   Genes: ADH4 [YGL256W]

20. aldehyde dehydrogenase (1-propanol, NAD) (iso2), EC 1.1.1.1
   H+ + NADH + propanal + 0.277196 Alcohol dehydrogenase 3, mitochondrial → NAD + propanol  (mitochondrion)
   Genes: ADH3 [YMR083W]

21. aldehyde dehydrogenase (methionol, NAD) (iso1), EC 1.1.1.1
   H+ + NADH + methional + 0.141373 Alcohol dehydrogenase 4 → NAD + methionol  (mitochondrion)
   Genes: ADH4 [YGL256W]

22. aldehyde dehydrogenase (methionol, NAD) (iso2), EC 1.1.1.1
   H+ + NADH + methional + 0.0701986 Alcohol dehydrogenase 3, mitochondrial → NAD + methionol  (mitochondrion)
   Genes: ADH3 [YMR083W]

23. pyruvate decarboxylase (hydroxy-phenyl) (iso1), EC 4.1.1.1
   3-(4-hydroxyphenyl)pyruvate + H+ + 0.22815 Pyruvate decarboxylase isozyme 3 → CO2 + (4-hydroxyphenyl)acetaldehyde  (cytoplasm)
   Genes: PDC6 [YGR087C]

24. aldehyde dehydrogenase (tyrosol, NAD) (iso1), EC 1.1.1.-, 1.1.1.1, 1.1.1.284
   H+ + NADH + (4-hydroxyphenyl)acetaldehyde + 0.0515699 Alcohol dehydrogenase 5 → NAD + tyrosol  (cytoplasm)
   Genes: ADH5 [YBR145W]

25. alcohol acetyltransferase (tyrosol) (iso1), EC 2.3.1.84
   acetyl-CoA [cytoplasm] + tyrosol [cytoplasm] + 1.03211 Ethanol acetyltransferase 1 [mitochondrion] → CoA [cytoplasm] + tyrosyl acetate [cytoplasm]
   Genes: EAT1 [YGR015C]

26. alcohol acetyltransferase (tyrosol) (iso2), EC 2.3.1.84
   acetyl-CoA + tyrosol + 8.65014 Alcohol O-acetyltransferase 2 → CoA + tyrosyl acetate  (cytoplasm)
   Genes: ATF2 [YGR177C]

27. alcohol acetyltransferase (tyrosol) (iso3), EC 2.3.1.84
   acetyl-CoA + tyrosol + 4.83929 Alcohol O-acetyltransferase 1 → CoA + tyrosyl acetate  (cytoplasm)
   Genes: ATF1 [YOR377W]

28. aldehyde dehydrogenase (tyrosol, NAD) (iso2), EC 1.1.1.-, 1.1.1.1, 1.1.1.284
   H+ + NADH + (4-hydroxyphenyl)acetaldehyde + 2.03378 S-(hydroxymethyl)glutathione dehydrogenase → NAD + tyrosol  (cytoplasm)
   Genes: SFA1 [YDL168W]

29. aldehyde dehydrogenase (tyrosol, NAD) (iso3), EC 1.1.1.-, 1.1.1.1, 1.1.1.284
   H+ + NADH + (4-hydroxyphenyl)acetaldehyde + 0.054549 Alcohol dehydrogenase 1 → NAD + tyrosol  (cytoplasm)
   Genes: ADH1 [YOL086C]

30. aldehyde dehydrogenase (tyrosol, NADP) (iso1), EC 1.1.1.-, 1.1.1.2
   H+ + NADPH + (4-hydroxyphenyl)acetaldehyde + 0.333771 NADP-dependent alcohol dehydrogenase 7 → NADP(+) + tyrosol  (cytoplasm)
   Genes: ADH7 [YCR105W]

31. aldehyde dehydrogenase (tyrosol, NADP) (iso2), EC 1.1.1.-, 1.1.1.2
   H+ + NADPH + (4-hydroxyphenyl)acetaldehyde + 1.41534 Aldehyde reductase YPR1 → NADP(+) + tyrosol  (cytoplasm)
   Genes: YPR1 [YDR368W]

32. aldehyde dehydrogenase (tyrosol, NADP) (iso3), EC 1.1.1.-, 1.1.1.2
   H+ + NADPH + (4-hydroxyphenyl)acetaldehyde + 0.359114 NADP-dependent alcohol dehydrogenase 6 → NADP(+) + tyrosol  (cytoplasm)
   Genes: ADH6 [YMR318C]

33. pyruvate decarboxylase (hydroxy-phenyl) (iso2), EC 4.1.1.1
   3-(4-hydroxyphenyl)pyruvate + H+ + 0.226153 Pyruvate decarboxylase isozyme 1 → CO2 + (4-hydroxyphenyl)acetaldehyde  (cytoplasm)
   Genes: PDC1 [YLR044C]

34. pyruvate decarboxylase (hydroxy-phenyl) (iso3), EC 4.1.1.1
   3-(4-hydroxyphenyl)pyruvate + H+ + 0.152041 Pyruvate decarboxylase isozyme 2 → CO2 + (4-hydroxyphenyl)acetaldehyde  (cytoplasm)
   Genes: PDC5 [YLR134W]

35. aldehyde dehydrogenase (tyrosol, NAD) (iso1), EC 1.1.1.1
   H+ + NADH + (4-hydroxyphenyl)acetaldehyde + 0.141373 Alcohol dehydrogenase 4 → NAD + tyrosol  (mitochondrion)
   Genes: ADH4 [YGL256W]

36. aldehyde dehydrogenase (tyrosol, NAD) (iso2), EC 1.1.1.1
   H+ + NADH + (4-hydroxyphenyl)acetaldehyde + 0.0701986 Alcohol dehydrogenase 3, mitochondrial → NAD + tyrosol  (mitochondrion)
   Genes: ADH3 [YMR083W]

37. mitochondrial ethanol O-acetyltransferase, EC 2.3.1.268
   acetyl-CoA + ethanol + 0.92929 Ethanol acetyltransferase 1 → CoA + ethyl acetate  (mitochondrion)
   Genes: EAT1 [YGR015C]

38. 2-oxo acid decarboxylase, EC 4.1.1.1
   4-methylthio-2-oxobutanoate + H+ + 0.729722 Aromatic amino acid aminotransferase 2 → CO2 + methional  (cytoplasm)
   Genes: ARO9 [YHR137W]

39. aldehyde dehydrogenase (methionol, NAD) (iso1), EC 1.1.1.-, 1.1.1.1, 1.1.1.284
   H+ + NADH + methional + 0.0515699 Alcohol dehydrogenase 5 → NAD + methionol  (cytoplasm)
   Genes: ADH5 [YBR145W]

40. alcohol acetyltransferase (methionol) (iso1), EC 2.3.1.84
   acetyl-CoA [cytoplasm] + methionol [cytoplasm] + 1.03211 Ethanol acetyltransferase 1 [mitochondrion] → CoA [cytoplasm] + methionyl acetate [cytoplasm]
   Genes: EAT1 [YGR015C]

41. alcohol acetyltransferase (methionol) (iso2), EC 2.3.1.84
   acetyl-CoA + methionol + 8.65014 Alcohol O-acetyltransferase 2 → CoA + methionyl acetate  (cytoplasm)
   Genes: ATF2 [YGR177C]

42. alcohol acetyltransferase (methionol) (iso3), EC 2.3.1.84
   acetyl-CoA + methionol + 4.83929 Alcohol O-acetyltransferase 1 → CoA + methionyl acetate  (cytoplasm)
   Genes: ATF1 [YOR377W]

43. aldehyde dehydrogenase (methionol, NAD) (iso2), EC 1.1.1.-, 1.1.1.1, 1.1.1.284
   H+ + NADH + methional + 2.03378 S-(hydroxymethyl)glutathione dehydrogenase → NAD + methionol  (cytoplasm)
   Genes: SFA1 [YDL168W]

44. aldehyde dehydrogenase (methionol, NAD) (iso3), EC 1.1.1.-, 1.1.1.1, 1.1.1.284
   H+ + NADH + methional + 0.054549 Alcohol dehydrogenase 1 → NAD + methionol  (cytoplasm)
   Genes: ADH1 [YOL086C]

45. aldehyde dehydrogenase (methionol, NADP) (iso1), EC 1.1.1.-, 1.1.1.2
   H+ + NADPH + methional + 0.333771 NADP-dependent alcohol dehydrogenase 7 → NADP(+) + methionol  (cytoplasm)
   Genes: ADH7 [YCR105W]

46. aldehyde dehydrogenase (methionol, NADP) (iso2), EC 1.1.1.-, 1.1.1.2
   H+ + NADPH + methional + 1.41534 Aldehyde reductase YPR1 → NADP(+) + methionol  (cytoplasm)
   Genes: YPR1 [YDR368W]

47. aldehyde dehydrogenase (methionol, NADP) (iso3), EC 1.1.1.-, 1.1.1.2
   H+ + NADPH + methional + 0.359114 NADP-dependent alcohol dehydrogenase 6 → NADP(+) + methionol  (cytoplasm)
   Genes: ADH6 [YMR318C]

48. 2-oxo acid decarboxylase (rev), EC 4.1.1.1
   CO2 + methional + 0.729722 Aromatic amino acid aminotransferase 2 → 4-methylthio-2-oxobutanoate + H+  (cytoplasm)
   Genes: ARO9 [YHR137W]

49. ethyl-(2S)-lactate esterase, c, EC 3.1.-.-
   (S)-lactate + ethanol + H+ + 0.560334 Isoamyl acetate-hydrolyzing esterase → H2O + ethyl (2S)-lactate  (cytoplasm)
   Genes: IAH1 [YOR126C]

50. ethyl-(2S)-lactate esterase, c (rev), EC 3.1.-.-
   H2O + ethyl (2S)-lactate + 0.560334 Isoamyl acetate-hydrolyzing esterase → (S)-lactate + ethanol + H+  (cytoplasm)
   Genes: IAH1 [YOR126C]

51. ethyl-(2R)-lactate esterase, c, EC 3.1.-.-
   (R)-lactate + ethanol + H+ + 0.560334 Isoamyl acetate-hydrolyzing esterase → H2O + ethyl (2R)-lactate  (cytoplasm)
   Genes: IAH1 [YOR126C]

52. ethyl-(2R)-lactate esterase, c (rev), EC 3.1.-.-
   H2O + ethyl (2R)-lactate + 0.560334 Isoamyl acetate-hydrolyzing esterase → (R)-lactate + ethanol + H+  (cytoplasm)
   Genes: IAH1 [YOR126C]

53. diethyl-succinate esterase, c, EC 3.1.-.-
   2 ethanol + 2 H+ + succinate + 0.560334 Isoamyl acetate-hydrolyzing esterase → 2 H2O + diethyl succinate  (cytoplasm)
   Genes: IAH1 [YOR126C] Closed in the default model.

54. monoethyl-succinate esterase, c, EC 3.1.-.-
   ethanol + H+ + succinate + 0.560334 Isoamyl acetate-hydrolyzing esterase → H2O + monoethyl succinate  (cytoplasm)
   Genes: IAH1 [YOR126C] Closed in the default model.

55. ethyl-benzoate esterase, c, EC 3.1.-.-
   ethanol + H+ + Benzoate + 0.560334 Isoamyl acetate-hydrolyzing esterase → H2O + ethyl benzoate  (cytoplasm)
   Genes: IAH1 [YOR126C]

56. ethyl-benzoate esterase, c (rev), EC 3.1.-.-
   H2O + ethyl benzoate + 0.560334 Isoamyl acetate-hydrolyzing esterase → ethanol + H+ + Benzoate  (cytoplasm)
   Genes: IAH1 [YOR126C]

57. ethyl-pyruvate esterase, c, EC 3.1.-.-
   ethanol + H+ + pyruvate + 0.560334 Isoamyl acetate-hydrolyzing esterase → H2O + ethyl pyruvate  (cytoplasm)
   Genes: IAH1 [YOR126C]

58. ethyl-pyruvate esterase, c (rev), EC 3.1.-.-
   H2O + ethyl pyruvate + 0.560334 Isoamyl acetate-hydrolyzing esterase → ethanol + H+ + pyruvate  (cytoplasm)
   Genes: IAH1 [YOR126C]

59. ethyl-isobutyrate esterase, c, EC 3.1.-.-
   ethanol + H+ + isobutyrate + 0.560334 Isoamyl acetate-hydrolyzing esterase → H2O + ethyl isobutyrate  (cytoplasm)
   Genes: IAH1 [YOR126C]

60. ethyl-isobutyrate esterase, c (rev), EC 3.1.-.-
   H2O + ethyl isobutyrate + 0.560334 Isoamyl acetate-hydrolyzing esterase → ethanol + H+ + isobutyrate  (cytoplasm)
   Genes: IAH1 [YOR126C]

61. ethyl-2-methylbutyrate esterase, c, EC 3.1.-.-
   ethanol + H+ + 2-methylbutyrate + 0.560334 Isoamyl acetate-hydrolyzing esterase → H2O + ethyl 2-methylbutyrate  (cytoplasm)
   Genes: IAH1 [YOR126C]

62. ethyl-2-methylbutyrate esterase, c (rev), EC 3.1.-.-
   H2O + ethyl 2-methylbutyrate + 0.560334 Isoamyl acetate-hydrolyzing esterase → ethanol + H+ + 2-methylbutyrate  (cytoplasm)
   Genes: IAH1 [YOR126C]

63. 2-methylbutanal dehydrogenase, c (iso1) (rev), EC 1.2.1.3
   2 H+ [cytoplasm] + NADH [cytoplasm] + 2-methylbutyrate [cytoplasm] + 1.76864 Potassium-activated aldehyde dehydrogenase, mitochondrial [mitochondrion] → 2-methylbutanal [cytoplasm] + H2O [cytoplasm] + NAD [cytoplasm]
   Genes: ALD4 [YOR374W]

64. 2-methylbutanal dehydrogenase, c (iso1), EC 1.2.1.3
   2-methylbutanal [cytoplasm] + H2O [cytoplasm] + NAD [cytoplasm] + 1.76864 Potassium-activated aldehyde dehydrogenase, mitochondrial [mitochondrion] → 2 H+ [cytoplasm] + NADH [cytoplasm] + 2-methylbutyrate [cytoplasm]
   Genes: ALD4 [YOR374W]

65. 2-methylbutanal dehydrogenase, c (iso2) (rev), EC 1.2.1.3
   2 H+ + NADH + 2-methylbutyrate + 1.59908 Magnesium-activated aldehyde dehydrogenase, cytosolic → 2-methylbutanal + H2O + NAD  (cytoplasm)
   Genes: ALD6 [YPL061W]

66. 2-methylbutanal dehydrogenase, c (iso2), EC 1.2.1.3
   2-methylbutanal + H2O + NAD + 1.59908 Magnesium-activated aldehyde dehydrogenase, cytosolic → 2 H+ + NADH + 2-methylbutyrate  (cytoplasm)
   Genes: ALD6 [YPL061W]

67. isobutyraldehyde dehydrogenase, c (iso1) (rev), EC 1.2.1.3
   2 H+ [cytoplasm] + NADH [cytoplasm] + isobutyrate [cytoplasm] + 1.23666 Potassium-activated aldehyde dehydrogenase, mitochondrial [mitochondrion] → H2O [cytoplasm] + isobutyraldehyde [cytoplasm] + NAD [cytoplasm]
   Genes: ALD4 [YOR374W]

68. isobutyraldehyde dehydrogenase, c (iso1), EC 1.2.1.3
   H2O [cytoplasm] + isobutyraldehyde [cytoplasm] + NAD [cytoplasm] + 1.23666 Potassium-activated aldehyde dehydrogenase, mitochondrial [mitochondrion] → 2 H+ [cytoplasm] + NADH [cytoplasm] + isobutyrate [cytoplasm]
   Genes: ALD4 [YOR374W]

69. isobutyraldehyde dehydrogenase, c (iso2) (rev), EC 1.2.1.3
   2 H+ + NADH + isobutyrate + 1.05278 Magnesium-activated aldehyde dehydrogenase, cytosolic → H2O + isobutyraldehyde + NAD  (cytoplasm)
   Genes: ALD6 [YPL061W]

70. isobutyraldehyde dehydrogenase, c (iso2), EC 1.2.1.3
   H2O + isobutyraldehyde + NAD + 1.05278 Magnesium-activated aldehyde dehydrogenase, cytosolic → 2 H+ + NADH + isobutyrate  (cytoplasm)
   Genes: ALD6 [YPL061W]

71. benzyl-acetate esterase, c, EC 3.1.-.-
   acetate + H+ + benzyl alcohol + 0.397305 Isoamyl acetate-hydrolyzing esterase → H2O + benzyl acetate  (cytoplasm)
   Genes: IAH1 [YOR126C]

72. benzyl-acetate esterase, c (rev), EC 3.1.-.-
   H2O + benzyl acetate + 0.397305 Isoamyl acetate-hydrolyzing esterase → acetate + H+ + benzyl alcohol  (cytoplasm)
   Genes: IAH1 [YOR126C]

73. alcohol acyltransferase (hexanoyl-CoA) (iso1), EC 2.3.1.84
   ethanol + hexanoyl-CoA + 0.29335 Medium-chain fatty acid ethyl ester synthase/esterase 2 → CoA + 4 H+ + ethyl hexanoate  (mitochondrion)
   Genes: EHT1 [YBR177C]

74. alcohol acyltransferase (hexanoyl-CoA) (iso1) (rev), EC 2.3.1.84
   CoA + 4 H+ + ethyl hexanoate + 0.29335 Medium-chain fatty acid ethyl ester synthase/esterase 2 → ethanol + hexanoyl-CoA  (mitochondrion)
   Genes: EHT1 [YBR177C]

75. alcohol acyltransferase (hexanoyl-CoA) (iso2), EC 2.3.1.84
   ethanol + hexanoyl-CoA + 0.170064 Medium-chain fatty acid ethyl ester synthase/esterase 1 → CoA + 4 H+ + ethyl hexanoate  (mitochondrion)
   Genes: EEB1 [YPL095C]

76. alcohol acyltransferase (hexanoyl-CoA) (iso2) (rev), EC 2.3.1.84
   CoA + 4 H+ + ethyl hexanoate + 0.170064 Medium-chain fatty acid ethyl ester synthase/esterase 1 → ethanol + hexanoyl-CoA  (mitochondrion)
   Genes: EEB1 [YPL095C]

77. alcohol acyltransferase (octanoyl-CoA) (iso1), EC 2.3.1.84
   ethanol + octanoyl-CoA + 0.910082 Medium-chain fatty acid ethyl ester synthase/esterase 2 → CoA + ethyl octanoate  (mitochondrion)
   Genes: EHT1 [YBR177C]

78. alcohol acyltransferase (octanoyl-CoA) (iso1) (rev), EC 2.3.1.84
   CoA + ethyl octanoate + 0.910082 Medium-chain fatty acid ethyl ester synthase/esterase 2 → ethanol + octanoyl-CoA  (mitochondrion)
   Genes: EHT1 [YBR177C]

79. alcohol acyltransferase (octanoyl-CoA) (iso2), EC 2.3.1.84
   ethanol + octanoyl-CoA + 0.695803 Medium-chain fatty acid ethyl ester synthase/esterase 1 → CoA + ethyl octanoate  (mitochondrion)
   Genes: EEB1 [YPL095C]

80. alcohol acyltransferase (octanoyl-CoA) (iso2) (rev), EC 2.3.1.84
   CoA + ethyl octanoate + 0.695803 Medium-chain fatty acid ethyl ester synthase/esterase 1 → ethanol + octanoyl-CoA  (mitochondrion)
   Genes: EEB1 [YPL095C]

81. alcohol acyltransferase (butyryl-CoA) (iso1), EC 2.3.1.84
   ethanol + butanoyl-CoA + 0.29335 Medium-chain fatty acid ethyl ester synthase/esterase 2 → CoA + ethyl butanoate  (mitochondrion)
   Genes: EHT1 [YBR177C]

82. alcohol acyltransferase (butyryl-CoA) (iso1) (rev), EC 2.3.1.84
   CoA + ethyl butanoate + 0.29335 Medium-chain fatty acid ethyl ester synthase/esterase 2 → ethanol + butanoyl-CoA  (mitochondrion)
   Genes: EHT1 [YBR177C]

83. alcohol acyltransferase (butyryl-CoA) (iso2), EC 2.3.1.84
   ethanol + butanoyl-CoA + 0.170064 Medium-chain fatty acid ethyl ester synthase/esterase 1 → CoA + ethyl butanoate  (mitochondrion)
   Genes: EEB1 [YPL095C]

84. alcohol acyltransferase (butyryl-CoA) (iso2) (rev), EC 2.3.1.84
   CoA + ethyl butanoate + 0.170064 Medium-chain fatty acid ethyl ester synthase/esterase 1 → ethanol + butanoyl-CoA  (mitochondrion)
   Genes: EEB1 [YPL095C]

85. alcohol acyltransferase (decanoyl-CoA) (iso1), EC 2.3.1.84
   ethanol + decanoyl-CoA + 0.29335 Medium-chain fatty acid ethyl ester synthase/esterase 2 → CoA + ethyl decanoate  (mitochondrion)
   Genes: EHT1 [YBR177C]

86. alcohol acyltransferase (decanoyl-CoA) (iso1) (rev), EC 2.3.1.84
   CoA + ethyl decanoate + 0.29335 Medium-chain fatty acid ethyl ester synthase/esterase 2 → ethanol + decanoyl-CoA  (mitochondrion)
   Genes: EHT1 [YBR177C]

87. alcohol acyltransferase (decanoyl-CoA) (iso2), EC 2.3.1.84
   ethanol + decanoyl-CoA + 0.170064 Medium-chain fatty acid ethyl ester synthase/esterase 1 → CoA + ethyl decanoate  (mitochondrion)
   Genes: EEB1 [YPL095C]

88. alcohol acyltransferase (decanoyl-CoA) (iso2) (rev), EC 2.3.1.84
   CoA + ethyl decanoate + 0.170064 Medium-chain fatty acid ethyl ester synthase/esterase 1 → ethanol + decanoyl-CoA  (mitochondrion)
   Genes: EEB1 [YPL095C]

89. alcohol acyltransferase (propionyl-CoA) (iso1), EC 2.3.1.84
   ethanol + propionyl-CoA + 0.29335 Medium-chain fatty acid ethyl ester synthase/esterase 2 → CoA + ethyl propionate  (mitochondrion)
   Genes: EHT1 [YBR177C]

90. alcohol acyltransferase (propionyl-CoA) (iso1) (rev), EC 2.3.1.84
   CoA + ethyl propionate + 0.29335 Medium-chain fatty acid ethyl ester synthase/esterase 2 → ethanol + propionyl-CoA  (mitochondrion)
   Genes: EHT1 [YBR177C]

91. alcohol acyltransferase (propionyl-CoA) (iso2), EC 2.3.1.84
   ethanol + propionyl-CoA + 0.170064 Medium-chain fatty acid ethyl ester synthase/esterase 1 → CoA + ethyl propionate  (mitochondrion)
   Genes: EEB1 [YPL095C]

92. alcohol acyltransferase (propionyl-CoA) (iso2) (rev), EC 2.3.1.84
   CoA + ethyl propionate + 0.170064 Medium-chain fatty acid ethyl ester synthase/esterase 1 → ethanol + propionyl-CoA  (mitochondrion)
   Genes: EEB1 [YPL095C]

93. alcohol acetyltransferase (hexanol) (iso1), EC 2.3.1.84
   acetyl-CoA + hexanol + 1.03211 Ethanol acetyltransferase 1 → CoA + hexyl acetate  (mitochondrion)
   Genes: EAT1 [YGR015C]

94. alcohol acetyltransferase (hexanol) (iso1) (rev), EC 2.3.1.84
   CoA + hexyl acetate + 1.03211 Ethanol acetyltransferase 1 → acetyl-CoA + hexanol  (mitochondrion)
   Genes: EAT1 [YGR015C]

95. alcohol acetyltransferase (hexanol) (iso2), EC 2.3.1.84
   acetyl-CoA [mitochondrion] + hexanol [mitochondrion] + 8.65014 Alcohol O-acetyltransferase 2 [cytoplasm] → CoA [mitochondrion] + hexyl acetate [mitochondrion]
   Genes: ATF2 [YGR177C]

96. alcohol acetyltransferase (hexanol) (iso2) (rev), EC 2.3.1.84
   CoA [mitochondrion] + hexyl acetate [mitochondrion] + 8.65014 Alcohol O-acetyltransferase 2 [cytoplasm] → acetyl-CoA [mitochondrion] + hexanol [mitochondrion]
   Genes: ATF2 [YGR177C]

97. alcohol acetyltransferase (hexanol) (iso3), EC 2.3.1.84
   acetyl-CoA [mitochondrion] + hexanol [mitochondrion] + 4.83929 Alcohol O-acetyltransferase 1 [cytoplasm] → CoA [mitochondrion] + hexyl acetate [mitochondrion]
   Genes: ATF1 [YOR377W]

98. alcohol acetyltransferase (hexanol) (iso3) (rev), EC 2.3.1.84
   CoA [mitochondrion] + hexyl acetate [mitochondrion] + 4.83929 Alcohol O-acetyltransferase 1 [cytoplasm] → acetyl-CoA [mitochondrion] + hexanol [mitochondrion]
   Genes: ATF1 [YOR377W]

99. short-chain-fatty-acid-CoA ligase (propionate) (iso1), EC 6.2.1.3
   ATP + CoA + propionate + 1.03963 Long-chain-fatty-acid--CoA ligase 2 → AMP + diphosphate + H+ + propionyl-CoA  (peroxisome)
   Genes: FAA2 [YER015W]

100. short-chain-fatty-acid-CoA ligase (propionate) (iso1) (rev), EC 6.2.1.3
   AMP + diphosphate + H+ + propionyl-CoA + 1.03963 Long-chain-fatty-acid--CoA ligase 2 → ATP + CoA + propionate  (peroxisome)
   Genes: FAA2 [YER015W]

101. short-chain-fatty-acid-CoA ligase (propionate) (iso2), EC 6.2.1.3
   ATP [peroxisome] + CoA [peroxisome] + propionate [peroxisome] + 2.75796 Long-chain-fatty-acid--CoA ligase 3 [cytoplasm] → AMP [peroxisome] + diphosphate [peroxisome] + H+ [peroxisome] + propionyl-CoA [peroxisome]
   Genes: FAA3 [YIL009W]

102. short-chain-fatty-acid-CoA ligase (propionate) (iso2) (rev), EC 6.2.1.3
   AMP [peroxisome] + diphosphate [peroxisome] + H+ [peroxisome] + propionyl-CoA [peroxisome] + 2.75796 Long-chain-fatty-acid--CoA ligase 3 [cytoplasm] → ATP [peroxisome] + CoA [peroxisome] + propionate [peroxisome]
   Genes: FAA3 [YIL009W]

103. short-chain-fatty-acid-CoA ligase (propionate) (iso3), EC 6.2.1.3
   ATP [peroxisome] + CoA [peroxisome] + propionate [peroxisome] + 2.25024 Long-chain-fatty-acid--CoA ligase 4 [cytoplasm] → AMP [peroxisome] + diphosphate [peroxisome] + H+ [peroxisome] + propionyl-CoA [peroxisome]
   Genes: FAA4 [YMR246W]

104. short-chain-fatty-acid-CoA ligase (propionate) (iso3) (rev), EC 6.2.1.3
   AMP [peroxisome] + diphosphate [peroxisome] + H+ [peroxisome] + propionyl-CoA [peroxisome] + 2.25024 Long-chain-fatty-acid--CoA ligase 4 [cytoplasm] → ATP [peroxisome] + CoA [peroxisome] + propionate [peroxisome]
   Genes: FAA4 [YMR246W]

105. short-chain-fatty-acid-CoA ligase (propionate) (iso4), EC 6.2.1.3
   ATP [peroxisome] + CoA [peroxisome] + propionate [peroxisome] + 2.19847 Long-chain-fatty-acid--CoA ligase 1 [cytoplasm] → AMP [peroxisome] + diphosphate [peroxisome] + H+ [peroxisome] + propionyl-CoA [peroxisome]
   Genes: FAA1 [YOR317W]

106. short-chain-fatty-acid-CoA ligase (propionate) (iso4) (rev), EC 6.2.1.3
   AMP [peroxisome] + diphosphate [peroxisome] + H+ [peroxisome] + propionyl-CoA [peroxisome] + 2.19847 Long-chain-fatty-acid--CoA ligase 1 [cytoplasm] → ATP [peroxisome] + CoA [peroxisome] + propionate [peroxisome]
   Genes: FAA1 [YOR317W]

Genes: EAT1, ARO9, IAH1, EHT1, EEB1, ATF2, ATF1, PDC6, PDC1, PDC5, ADH5, SFA1, ADH1, ADH4, ADH3, ADH7, YPR1, ADH6, ALD3, ALD2, ALD4, FAA2, FAA3, FAA4, FAA1, ALD6